Arginine and proline metabolism in Aerococcus christensenii
Subsystem of 87541.3 (emmamglass/bacterialvaginosis_interactions), a genome-scale metabolic model of Aerococcus christensenii. It holds 14 reactions and 12 genes.
The model file names no subsystems; reactions are grouped by the subsystem or pathway that their identifiers have in BiGG, VMH, KEGG or MetaCyc, so a group may be only a fragment of its pathway.
Gene identifiers with a prefix, such as ndp:E2C04_14660, appear to be sequence matches in KEGG and can belong to other species.

- Allophanate + H2O + 3 H+ => 2 CO2 + 2 NH3 in the cytosol. Urea-1-carboxylate amidohydrolase (EC 3.5.1.54), encoded by ndp:E2C04_14660.
- trans-4-Hydroxy-L-proline + NAD <=> 3-Hydroxy-L-1-pyrroline-5-carboxylate + NADH + 2 H+ in the cytosol. HPROa (EC 1.5.1.2), encoded by acg:AWM71_04800 or fpla:A4U99_07255.
- NADP + trans-4-Hydroxy-L-proline <=> NADPH + 2 H+ + 3-Hydroxy-L-1-pyrroline-5-carboxylate in the cytosol. L-hydroxyproline dehydrogenase (NADP) (EC 1.5.1.2), encoded by acg:AWM71_04800 or fpla:A4U99_07255.
- 4-Guanidinobutanamide + H2O => 4-Guanidinobutanoate + NH3 in the cytosol. 4-Guanidinobutanamide amidohydrolase (EC 3.5.1.4), encoded by lagg:B0E33_10030 or acg:AWM71_02425 or acg:AWM71_02430.
- Creatinine + H2O <=> Creatine in the cytosol. Creatinine amidohydrolase (EC 3.5.2.10), encoded by crs:FQB35_12790.
- ATP + L-Glutamate <=> L-Glutamyl 5-phosphate + ADP in the cytosol. ATP-L-glutamate 5-phosphotransferase (EC 2.7.2.11), encoded by acg:AWM71_01905.
- NADPH + H+ + L-Glutamyl 5-phosphate => L-Glutamate5-semialdehyde + NADP + Phosphate in the cytosol. Glutamate-5-Semialdehyde Dehydrogenase, Glyoxysome (EC 1.2.1.41), encoded by acg:AWM71_01910.
- Agmatine + H2O => Putrescine + Urea in the cytosol. Agmatinase (EC 3.5.3.11), encoded by chy:CHY_0471.
- L-Arginine + H2O <=> Ornithine + Urea in the cytosol. L-Arginine amidinohydrolase (EC 3.5.3.1), no gene assigned.
- N-Acetylornithine + H2O <=> Ornithine + Acetate in the cytosol. 2-N-acetyl-L-ornithine amidohydrolase (EC 3.5.1.14, 3.5.1.16), encoded by bson:S101395_02308.
- N-Acetyl-L-citrulline + H2O <=> Citrulline + Acetate in the cytosol. N-acetyl-L-citrulline amidohydrolase (EC 3.5.1.16), encoded by bson:S101395_02308.
- Ornithine => L-Proline + NH3 in the cytosol. L-Ornithine Ammonia-Lyase (Cyclizing; L-Proline-Forming) (EC 4.3.1.12), encoded by acg:AWM71_00425.
- L-Proline + NADP <=> 1-Pyrroline-5-carboxylate + NADPH + 2 H+ in the cytosol. 1-pyrroline-5-carboxylate reductase (EC 1.5.1.2), encoded by acg:AWM71_04800 or fpla:A4U99_07255.
- NAD + L-Proline <=> NADH + 2 H+ + 1-Pyrroline-5-carboxylate in the cytosol. 1-pyrroline-5-carboxylate reductase (EC 1.5.1.2), encoded by acg:AWM71_04800 or fpla:A4U99_07255.